A KEGG organism pathway
Organism: Paraburkholderia sp. DD10 (Prokaryotes > Bacteria > Betaproteobacteria > Paraburkholderia)
The steps and any description are KEGG's general ones. This genome's genes are matched to them by orthology.
Only part of this genome's gene assignments is listed here.

Genes:
rplK (ACOCG7_29370): large subunit ribosomal protein L11 [K02867]
rplN (ACOCG7_29260): large subunit ribosomal protein L14 [K02874]
rplP (ACOCG7_29275): large subunit ribosomal protein L16 [K02878]
rplR (ACOCG7_29230): large subunit ribosomal protein L18 [K02881]
rplW (ACOCG7_29300): large subunit ribosomal protein L23 [K02892]
rplX (ACOCG7_29255): large subunit ribosomal protein L24 [K02895]
rpmB (ACOCG7_26895): large subunit ribosomal protein L28 [K02902]
rplC (ACOCG7_29310): large subunit ribosomal protein L3 [K02906]
rpmG (ACOCG7_26900): large subunit ribosomal protein L33 [K02913]
rpmJ (ACOCG7_29200): large subunit ribosomal protein L36 [K02919]
rplI (ACOCG7_19405): large subunit ribosomal protein L9 [K02939]
rpsA (ACOCG7_26175): small subunit ribosomal protein S1 [K02945]
rpsL (ACOCG7_29335): small subunit ribosomal protein S12 [K02950]
rpsN (ACOCG7_29245): small subunit ribosomal protein S14 [K02954]
rpsS (ACOCG7_29290): small subunit ribosomal protein S19 [K02965]
rpsB (ACOCG7_22985): small subunit ribosomal protein S2 [K02967]
rpsC (ACOCG7_29280): 30S ribosomal protein S3 [K02982]
rpsF (ACOCG7_19390): small subunit ribosomal protein S6 [K02990]
rpsG (ACOCG7_29330): small subunit ribosomal protein S7 [K02992]
rpsH (ACOCG7_29240): small subunit ribosomal protein S8 [K02994]
rpsI (ACOCG7_27895): small subunit ribosomal protein S9 [K02996]

Name of this pathway: Ribosome - Paraburkholderia sp. DD10
KEGG pathway padd03010
Class: Genetic Information Processing > Translation
